Synthesis and degradation of ketone bodies in Pseudomonas rhizosphaerae
Subsystem of KBase model GCF_000761155.1, a genome-scale metabolic model of Pseudomonas rhizosphaerae. It holds 3 reactions and 4 genes.
The model file names no subsystems; reactions are grouped by the subsystem or pathway that their identifiers have in BiGG, VMH, KEGG or MetaCyc, so a group may be only a fragment of its pathway.

- NAD + (R)-3-Hydroxybutanoate <=> NADH + H+ + Acetoacetate in the cytosol. (R)-3-Hydroxybutanoate:NAD+ oxidoreductase (EC 1.1.1.30), encoded by LT40_RS08930.
- Succinyl-CoA + Acetoacetate <=> Succinate + Acetoacetyl-CoA in the cytosol. succinyl-CoA:acetoacetate CoA-transferase (EC 2.8.3.5), encoded by LT40_RS11135.
- HMG-CoA <=> Acetyl-CoA + Acetoacetate in the cytosol. (S)-3-hydroxy-3-methylglutaryl-CoA acetoacetate-lyase (acetyl-CoA-forming) (EC 4.1.3.4), encoded by LT40_RS06885 and LT40_RS07730.